Andres (Talon-Jost/SynCom): ceramide degradation by alpha-oxidation (part 2 of 2)
Organism: an organism or community that the file does not name
60 reactions and 37 genes.

- H2O + NAD + N4-Acetylaminobutanal <-> 2 H+ + NADH + 4-Acetamidobutanoate in the cytosol. N4-Acetylaminobutanal:NAD+ oxidoreductase (EC 1.2.1.3, 1.1.1.70), encoded by gnl_DSMZ_unitig_0_quiver_consensus_1266793_1265372 or gnl_DSMZ_unitig_0_quiver_consensus_1271596_1270181 or gnl_DSMZ_unitig_0_quiver_consensus_2336076_2337554 or gnl_DSMZ_unitig_0_quiver_consensus_240730_242166 or gnl_DSMZ_unitig_0_quiver_consensus_2675802_2677316 or gnl_DSMZ_unitig_0_quiver_consensus_3129301_3130752 or gnl_DSMZ_unitig_0_quiver_consensus_3474543_3475964 or gnl_DSMZ_unitig_0_quiver_consensus_3929091_3930542 or gnl_DSMZ_unitig_0_quiver_consensus_398718_397255 or gnl_DSMZ_unitig_0_quiver_consensus_4062040_4060589 or gnl_DSMZ_unitig_0_quiver_consensus_4098407_4096932 or gnl_DSMZ_unitig_0_quiver_consensus_4192410_4190968 or gnl_DSMZ_unitig_0_quiver_consensus_4339104_4340543 or gnl_DSMZ_unitig_0_quiver_consensus_5575875_5574460 or gnl_DSMZ_unitig_0_quiver_consensus_6231957_6233459 or gnl_DSMZ_unitig_0_quiver_consensus_6529508_6530965 or gnl_DSMZ_unitig_0_quiver_consensus_6630116_6631471 or gnl_DSMZ_unitig_0_quiver_consensus_6859512_6858040. KEGG R05050; MetaNetX MNXR101805.
- H2O + NAD + 2-Chloroethanal <-> 2 H+ + NADH + Chloroacetic acid in the cytosol. Chloroacetaldehyde:NAD+ oxidoreductase (EC 1.2.1.3, 1.1.1.70), encoded by gnl_DSMZ_unitig_0_quiver_consensus_1266793_1265372 or gnl_DSMZ_unitig_0_quiver_consensus_1271596_1270181 or gnl_DSMZ_unitig_0_quiver_consensus_2336076_2337554 or gnl_DSMZ_unitig_0_quiver_consensus_240730_242166 or gnl_DSMZ_unitig_0_quiver_consensus_2675802_2677316 or gnl_DSMZ_unitig_0_quiver_consensus_3129301_3130752 or gnl_DSMZ_unitig_0_quiver_consensus_3474543_3475964 or gnl_DSMZ_unitig_0_quiver_consensus_3929091_3930542 or gnl_DSMZ_unitig_0_quiver_consensus_398718_397255 or gnl_DSMZ_unitig_0_quiver_consensus_4062040_4060589 or gnl_DSMZ_unitig_0_quiver_consensus_4098407_4096932 or gnl_DSMZ_unitig_0_quiver_consensus_4192410_4190968 or gnl_DSMZ_unitig_0_quiver_consensus_4339104_4340543 or gnl_DSMZ_unitig_0_quiver_consensus_5575875_5574460 or gnl_DSMZ_unitig_0_quiver_consensus_6231957_6233459 or gnl_DSMZ_unitig_0_quiver_consensus_6529508_6530965 or gnl_DSMZ_unitig_0_quiver_consensus_6630116_6631471 or gnl_DSMZ_unitig_0_quiver_consensus_6859512_6858040. KEGG R05286; MetaNetX MNXR109457.
- H2O + NAD + Perillaldehyde <-> 2 H+ + NADH + Perillic acid in the cytosol. Aldehyde:NAD+ oxidoreductase (EC 1.2.1.3, 1.1.1.70), encoded by gnl_DSMZ_unitig_0_quiver_consensus_1266793_1265372 or gnl_DSMZ_unitig_0_quiver_consensus_1271596_1270181 or gnl_DSMZ_unitig_0_quiver_consensus_2336076_2337554 or gnl_DSMZ_unitig_0_quiver_consensus_240730_242166 or gnl_DSMZ_unitig_0_quiver_consensus_2675802_2677316 or gnl_DSMZ_unitig_0_quiver_consensus_3129301_3130752 or gnl_DSMZ_unitig_0_quiver_consensus_3474543_3475964 or gnl_DSMZ_unitig_0_quiver_consensus_3929091_3930542 or gnl_DSMZ_unitig_0_quiver_consensus_398718_397255 or gnl_DSMZ_unitig_0_quiver_consensus_4062040_4060589 or gnl_DSMZ_unitig_0_quiver_consensus_4098407_4096932 or gnl_DSMZ_unitig_0_quiver_consensus_4192410_4190968 or gnl_DSMZ_unitig_0_quiver_consensus_4339104_4340543 or gnl_DSMZ_unitig_0_quiver_consensus_5575875_5574460 or gnl_DSMZ_unitig_0_quiver_consensus_6231957_6233459 or gnl_DSMZ_unitig_0_quiver_consensus_6529508_6530965 or gnl_DSMZ_unitig_0_quiver_consensus_6630116_6631471 or gnl_DSMZ_unitig_0_quiver_consensus_6859512_6858040. KEGG R06366; MetaNetX MNXR110183.
- H2O + Dihydroceramide -> Carboxylic acid + Sphinganine in the cytosol. N-acylsphingosine amidohydrolase (EC 3.5.1.23), encoded by gnl_DSMZ_unitig_0_quiver_consensus_3378022_3376079. KEGG R06518; MetaNetX MNXR110316.
- H2O + Ceramide II -> Carboxylic acid + Phytosphingosine in the cytosol. Phytoceramide amidohydrolase (EC 3.5.1.23), encoded by gnl_DSMZ_unitig_0_quiver_consensus_3378022_3376079. KEGG R06528; MetaNetX MNXR110324.
- ATP + CoA + fa1 -> PPi + AMP + fa1coa in the cytosol. FACOAL140(ISO) (EC 6.2.1.3), encoded by gnl_DSMZ_unitig_0_quiver_consensus_3200476_3202149 or gnl_DSMZ_unitig_0_quiver_consensus_4565180_4563591 or gnl_DSMZ_unitig_0_quiver_consensus_5015478_5013751 or gnl_DSMZ_unitig_0_quiver_consensus_5258049_5256388 or gnl_DSMZ_unitig_0_quiver_consensus_5260070_5258406.
- ATP + CoA + fa4 -> PPi + AMP + fa4coa in the cytosol. FACOAL150(anteiso) (EC 6.2.1.3), encoded by gnl_DSMZ_unitig_0_quiver_consensus_3200476_3202149 or gnl_DSMZ_unitig_0_quiver_consensus_4565180_4563591 or gnl_DSMZ_unitig_0_quiver_consensus_5015478_5013751 or gnl_DSMZ_unitig_0_quiver_consensus_5258049_5256388 or gnl_DSMZ_unitig_0_quiver_consensus_5260070_5258406.
- ATP + CoA + fa3 -> PPi + AMP + fa3coa in the cytosol. FACOAL150(ISO) (EC 6.2.1.3), encoded by gnl_DSMZ_unitig_0_quiver_consensus_3200476_3202149 or gnl_DSMZ_unitig_0_quiver_consensus_4565180_4563591 or gnl_DSMZ_unitig_0_quiver_consensus_5015478_5013751 or gnl_DSMZ_unitig_0_quiver_consensus_5258049_5256388 or gnl_DSMZ_unitig_0_quiver_consensus_5260070_5258406.
- ATP + CoA + fa6 -> PPi + AMP + fa6coa in the cytosol. FACOAL160(ISO) (EC 6.2.1.3), encoded by gnl_DSMZ_unitig_0_quiver_consensus_3200476_3202149 or gnl_DSMZ_unitig_0_quiver_consensus_4565180_4563591 or gnl_DSMZ_unitig_0_quiver_consensus_5015478_5013751 or gnl_DSMZ_unitig_0_quiver_consensus_5258049_5256388 or gnl_DSMZ_unitig_0_quiver_consensus_5260070_5258406.
- ATP + CoA + fa12 -> PPi + AMP + fa12coa in the cytosol. FACOAL170(anteiso) (EC 6.2.1.3), encoded by gnl_DSMZ_unitig_0_quiver_consensus_3200476_3202149 or gnl_DSMZ_unitig_0_quiver_consensus_4565180_4563591 or gnl_DSMZ_unitig_0_quiver_consensus_5015478_5013751 or gnl_DSMZ_unitig_0_quiver_consensus_5258049_5256388 or gnl_DSMZ_unitig_0_quiver_consensus_5260070_5258406.
- ATP + CoA + fa11 -> PPi + AMP + fa11coa in the cytosol. FACOAL170(ISO) (EC 6.2.1.3), encoded by gnl_DSMZ_unitig_0_quiver_consensus_3200476_3202149 or gnl_DSMZ_unitig_0_quiver_consensus_4565180_4563591 or gnl_DSMZ_unitig_0_quiver_consensus_5015478_5013751 or gnl_DSMZ_unitig_0_quiver_consensus_5258049_5256388 or gnl_DSMZ_unitig_0_quiver_consensus_5260070_5258406.
- ATP + CoA + Myristic acid -> PPi + H+ + AMP + Myristoyl-CoA in the cytosol. acyl-coenzyme A ligase (EC 6.2.1.3), encoded by gnl_DSMZ_unitig_0_quiver_consensus_3200476_3202149 or gnl_DSMZ_unitig_0_quiver_consensus_4565180_4563591 or gnl_DSMZ_unitig_0_quiver_consensus_5015478_5013751 or gnl_DSMZ_unitig_0_quiver_consensus_5258049_5256388 or gnl_DSMZ_unitig_0_quiver_consensus_5260070_5258406.
- ATP [cytosol] + CoA [cytosol] + H+ [extracellular space] + Decanoate [extracellular space] -> PPi [cytosol] + 2 H+ [cytosol] + AMP [cytosol] + Decanoyl-CoA [cytosol]. fatty-acid-CoA ligase (decanoate transport via vectoral Co-A coupling) (EC 6.2.1.3), encoded by gnl_DSMZ_unitig_0_quiver_consensus_3200476_3202149 or gnl_DSMZ_unitig_0_quiver_consensus_4565180_4563591 or gnl_DSMZ_unitig_0_quiver_consensus_5015478_5013751 or gnl_DSMZ_unitig_0_quiver_consensus_5258049_5256388 or gnl_DSMZ_unitig_0_quiver_consensus_5260070_5258406.
- ATP [cytosol] + CoA [cytosol] + H+ [extracellular space] + ddca [extracellular space] -> PPi [cytosol] + 2 H+ [cytosol] + AMP [cytosol] + Lauroyl-CoA [cytosol]. fatty-acid-CoA ligase (dodecanoate transport via vectoral Co-A coupling) (EC 6.2.1.3), encoded by gnl_DSMZ_unitig_0_quiver_consensus_3200476_3202149 or gnl_DSMZ_unitig_0_quiver_consensus_4565180_4563591 or gnl_DSMZ_unitig_0_quiver_consensus_5015478_5013751 or gnl_DSMZ_unitig_0_quiver_consensus_5258049_5256388 or gnl_DSMZ_unitig_0_quiver_consensus_5260070_5258406.
- ATP [cytosol] + CoA [cytosol] + H+ [extracellular space] + Myristic acid [extracellular space] -> PPi [cytosol] + 2 H+ [cytosol] + AMP [cytosol] + Myristoyl-CoA [cytosol]. fatty-acid-CoA ligase (tetradecanoate transport via vectoral Co-A coupling) (EC 6.2.1.3), encoded by gnl_DSMZ_unitig_0_quiver_consensus_3200476_3202149 or gnl_DSMZ_unitig_0_quiver_consensus_4565180_4563591 or gnl_DSMZ_unitig_0_quiver_consensus_5015478_5013751 or gnl_DSMZ_unitig_0_quiver_consensus_5258049_5256388 or gnl_DSMZ_unitig_0_quiver_consensus_5260070_5258406.
- ATP [cytosol] + CoA [cytosol] + H+ [extracellular space] + tetradecenoate [extracellular space] -> PPi [cytosol] + H+ [cytosol] + AMP [cytosol] + Tetradecenoyl-CoA [cytosol]. fatty-acid-CoA ligase (tetradecenoate transport via vectoral Co-A coupling) (EC 6.2.1.3), encoded by gnl_DSMZ_unitig_0_quiver_consensus_3200476_3202149 or gnl_DSMZ_unitig_0_quiver_consensus_4565180_4563591 or gnl_DSMZ_unitig_0_quiver_consensus_5015478_5013751 or gnl_DSMZ_unitig_0_quiver_consensus_5258049_5256388 or gnl_DSMZ_unitig_0_quiver_consensus_5260070_5258406.
- ATP [cytosol] + CoA [cytosol] + H+ [extracellular space] + Palmitate [extracellular space] -> PPi [cytosol] + 2 H+ [cytosol] + AMP [cytosol] + Palmitoyl-CoA [cytosol]. fatty-acid-CoA ligase (hexadecanoate transport via vectoral Co-A coupling) (EC 6.2.1.3), encoded by gnl_DSMZ_unitig_0_quiver_consensus_3200476_3202149 or gnl_DSMZ_unitig_0_quiver_consensus_4565180_4563591 or gnl_DSMZ_unitig_0_quiver_consensus_5015478_5013751 or gnl_DSMZ_unitig_0_quiver_consensus_5258049_5256388 or gnl_DSMZ_unitig_0_quiver_consensus_5260070_5258406.
- ATP [cytosol] + CoA [cytosol] + H+ [extracellular space] + hexadecenoate [extracellular space] -> PPi [cytosol] + H+ [cytosol] + AMP [cytosol] + Hexadecenoyl-CoA [cytosol]. fatty-acid-CoA ligase (hexadecenoate transport via vectoral Co-A coupling) (EC 6.2.1.3), encoded by gnl_DSMZ_unitig_0_quiver_consensus_3200476_3202149 or gnl_DSMZ_unitig_0_quiver_consensus_4565180_4563591 or gnl_DSMZ_unitig_0_quiver_consensus_5015478_5013751 or gnl_DSMZ_unitig_0_quiver_consensus_5258049_5256388 or gnl_DSMZ_unitig_0_quiver_consensus_5260070_5258406.
- ATP [cytosol] + CoA [cytosol] + H+ [extracellular space] + ocdca [extracellular space] -> PPi [cytosol] + 2 H+ [cytosol] + AMP [cytosol] + strcoa [cytosol]. fatty-acid-CoA ligase (octadecanoate transport via vectoral Co-A coupling) (EC 6.2.1.3), encoded by gnl_DSMZ_unitig_0_quiver_consensus_3200476_3202149 or gnl_DSMZ_unitig_0_quiver_consensus_4565180_4563591 or gnl_DSMZ_unitig_0_quiver_consensus_5015478_5013751 or gnl_DSMZ_unitig_0_quiver_consensus_5258049_5256388 or gnl_DSMZ_unitig_0_quiver_consensus_5260070_5258406.
- ATP [cytosol] + CoA [cytosol] + H+ [extracellular space] + octadecenoate [extracellular space] -> PPi [cytosol] + H+ [cytosol] + AMP [cytosol] + Octadecenoyl-CoA [cytosol]. fatty-acid-CoA ligase (octadecenoate transport via vectoral Co-A coupling) (EC 6.2.1.3), encoded by gnl_DSMZ_unitig_0_quiver_consensus_3200476_3202149 or gnl_DSMZ_unitig_0_quiver_consensus_4565180_4563591 or gnl_DSMZ_unitig_0_quiver_consensus_5015478_5013751 or gnl_DSMZ_unitig_0_quiver_consensus_5258049_5256388 or gnl_DSMZ_unitig_0_quiver_consensus_5260070_5258406.
- ATP [cytosol] + CoA [cytosol] + H+ [extracellular space] + Hexanoate [extracellular space] -> PPi [cytosol] + 2 H+ [cytosol] + AMP [cytosol] + Hexanoyl-CoA [cytosol]. fatty-acid-CoA ligase (hexanoate transport via vectoral Co-A coupling) (EC 6.2.1.3), encoded by gnl_DSMZ_unitig_0_quiver_consensus_3200476_3202149 or gnl_DSMZ_unitig_0_quiver_consensus_4565180_4563591 or gnl_DSMZ_unitig_0_quiver_consensus_5015478_5013751 or gnl_DSMZ_unitig_0_quiver_consensus_5258049_5256388 or gnl_DSMZ_unitig_0_quiver_consensus_5260070_5258406.
- ATP [cytosol] + CoA [cytosol] + H+ [extracellular space] + octanoate [extracellular space] -> PPi [cytosol] + 2 H+ [cytosol] + AMP [cytosol] + Octanoyl-CoA [cytosol]. fatty-acid-CoA ligase (octanoate transport via vectoral Co-A coupling) (EC 6.2.1.3), encoded by gnl_DSMZ_unitig_0_quiver_consensus_3200476_3202149 or gnl_DSMZ_unitig_0_quiver_consensus_4565180_4563591 or gnl_DSMZ_unitig_0_quiver_consensus_5015478_5013751 or gnl_DSMZ_unitig_0_quiver_consensus_5258049_5256388 or gnl_DSMZ_unitig_0_quiver_consensus_5260070_5258406.
- ATP + CoA + octadecynoate -> PPi + AMP + Octadecynoyl-CoA in the cytosol. fatty-acid--CoA ligase (octadecynoate) (EC 6.2.1.3), encoded by gnl_DSMZ_unitig_0_quiver_consensus_3200476_3202149 or gnl_DSMZ_unitig_0_quiver_consensus_4565180_4563591 or gnl_DSMZ_unitig_0_quiver_consensus_5015478_5013751 or gnl_DSMZ_unitig_0_quiver_consensus_5258049_5256388 or gnl_DSMZ_unitig_0_quiver_consensus_5260070_5258406.
- ATP + CoA + ocdca -> PPi + H+ + AMP + strcoa in the cytosol. acyl-coenzyme A ligase (EC 6.2.1.3), encoded by gnl_DSMZ_unitig_0_quiver_consensus_3200476_3202149 or gnl_DSMZ_unitig_0_quiver_consensus_4565180_4563591 or gnl_DSMZ_unitig_0_quiver_consensus_5015478_5013751 or gnl_DSMZ_unitig_0_quiver_consensus_5258049_5256388 or gnl_DSMZ_unitig_0_quiver_consensus_5260070_5258406. MetaNetX MNXR99164.
- ATP + CoA + ddca -> PPi + H+ + AMP + Lauroyl-CoA in the cytosol. acyl-coenzyme A ligase (EC 6.2.1.3), encoded by gnl_DSMZ_unitig_0_quiver_consensus_3200476_3202149 or gnl_DSMZ_unitig_0_quiver_consensus_4565180_4563591 or gnl_DSMZ_unitig_0_quiver_consensus_5015478_5013751 or gnl_DSMZ_unitig_0_quiver_consensus_5258049_5256388 or gnl_DSMZ_unitig_0_quiver_consensus_5260070_5258406. MetaNetX MNXR120051.
- ATP + CoA + Decanoate -> PPi + H+ + AMP + Decanoyl-CoA in the cytosol. fatty-acid--CoA ligase (decanoate), peroxisomal (EC 6.2.1.3), encoded by gnl_DSMZ_unitig_0_quiver_consensus_3200476_3202149 or gnl_DSMZ_unitig_0_quiver_consensus_4565180_4563591 or gnl_DSMZ_unitig_0_quiver_consensus_5015478_5013751 or gnl_DSMZ_unitig_0_quiver_consensus_5258049_5256388 or gnl_DSMZ_unitig_0_quiver_consensus_5260070_5258406. MetaNetX MNXR118203.
- H2O + NAD + octanal <-> 2 H+ + NADH + octanoate in the cytosol. 1-octanal dehydrogenase (NAD+) (EC 1.2.1.3, 1.1.1.70), encoded by gnl_DSMZ_unitig_0_quiver_consensus_1266793_1265372 or gnl_DSMZ_unitig_0_quiver_consensus_1271596_1270181 or gnl_DSMZ_unitig_0_quiver_consensus_2336076_2337554 or gnl_DSMZ_unitig_0_quiver_consensus_240730_242166 or gnl_DSMZ_unitig_0_quiver_consensus_2675802_2677316 or gnl_DSMZ_unitig_0_quiver_consensus_3129301_3130752 or gnl_DSMZ_unitig_0_quiver_consensus_3474543_3475964 or gnl_DSMZ_unitig_0_quiver_consensus_3929091_3930542 or gnl_DSMZ_unitig_0_quiver_consensus_398718_397255 or gnl_DSMZ_unitig_0_quiver_consensus_4062040_4060589 or gnl_DSMZ_unitig_0_quiver_consensus_4098407_4096932 or gnl_DSMZ_unitig_0_quiver_consensus_4192410_4190968 or gnl_DSMZ_unitig_0_quiver_consensus_4339104_4340543 or gnl_DSMZ_unitig_0_quiver_consensus_5575875_5574460 or gnl_DSMZ_unitig_0_quiver_consensus_6231957_6233459 or gnl_DSMZ_unitig_0_quiver_consensus_6529508_6530965 or gnl_DSMZ_unitig_0_quiver_consensus_6630116_6631471 or gnl_DSMZ_unitig_0_quiver_consensus_6859512_6858040. MetaNetX MNXR95760.
- ATP + CoA + octanoate -> PPi + H+ + AMP + Octanoyl-CoA in the cytosol. octanoyl-CoA ligase (EC 6.2.1.3), encoded by gnl_DSMZ_unitig_0_quiver_consensus_3200476_3202149 or gnl_DSMZ_unitig_0_quiver_consensus_4565180_4563591 or gnl_DSMZ_unitig_0_quiver_consensus_5015478_5013751 or gnl_DSMZ_unitig_0_quiver_consensus_5258049_5256388 or gnl_DSMZ_unitig_0_quiver_consensus_5260070_5258406. MetaNetX MNXR99205.
- H2O + NAD + 1-Octanal <-> 2 H+ + NADH + octanoate in the cytosol. fatty aldehyde dehydrogenase (EC 1.2.1.3, 1.1.1.70), encoded by gnl_DSMZ_unitig_0_quiver_consensus_1266793_1265372 or gnl_DSMZ_unitig_0_quiver_consensus_1271596_1270181 or gnl_DSMZ_unitig_0_quiver_consensus_2336076_2337554 or gnl_DSMZ_unitig_0_quiver_consensus_240730_242166 or gnl_DSMZ_unitig_0_quiver_consensus_2675802_2677316 or gnl_DSMZ_unitig_0_quiver_consensus_3129301_3130752 or gnl_DSMZ_unitig_0_quiver_consensus_3474543_3475964 or gnl_DSMZ_unitig_0_quiver_consensus_3929091_3930542 or gnl_DSMZ_unitig_0_quiver_consensus_398718_397255 or gnl_DSMZ_unitig_0_quiver_consensus_4062040_4060589 or gnl_DSMZ_unitig_0_quiver_consensus_4098407_4096932 or gnl_DSMZ_unitig_0_quiver_consensus_4192410_4190968 or gnl_DSMZ_unitig_0_quiver_consensus_4339104_4340543 or gnl_DSMZ_unitig_0_quiver_consensus_5575875_5574460 or gnl_DSMZ_unitig_0_quiver_consensus_6231957_6233459 or gnl_DSMZ_unitig_0_quiver_consensus_6529508_6530965 or gnl_DSMZ_unitig_0_quiver_consensus_6630116_6631471 or gnl_DSMZ_unitig_0_quiver_consensus_6859512_6858040.
- ATP + CoA + Fatty acid (Iso-C16:1) <-> PPi + H+ + AMP + Iso-C16:1 CoA in the cytosol. fatty-acid--CoA ligase (Iso-C16:1) (EC 6.2.1.3), encoded by gnl_DSMZ_unitig_0_quiver_consensus_3200476_3202149 or gnl_DSMZ_unitig_0_quiver_consensus_4565180_4563591 or gnl_DSMZ_unitig_0_quiver_consensus_5015478_5013751 or gnl_DSMZ_unitig_0_quiver_consensus_5258049_5256388 or gnl_DSMZ_unitig_0_quiver_consensus_5260070_5258406.
- ATP + CoA + Fatty acid (Anteiso-C17:1) <-> PPi + H+ + AMP + Anteiso-C17:1 CoA in the cytosol. fatty-acid--CoA ligase (anteiso-C17:1) (EC 6.2.1.3), encoded by gnl_DSMZ_unitig_0_quiver_consensus_3200476_3202149 or gnl_DSMZ_unitig_0_quiver_consensus_4565180_4563591 or gnl_DSMZ_unitig_0_quiver_consensus_5015478_5013751 or gnl_DSMZ_unitig_0_quiver_consensus_5258049_5256388 or gnl_DSMZ_unitig_0_quiver_consensus_5260070_5258406.
- ATP + CoA + Fatty acid (Iso-C17:1) <-> PPi + H+ + AMP + Iso-C17:1 CoA in the cytosol. fatty-acid--CoA ligase (Iso-C17:1) (EC 6.2.1.3), encoded by gnl_DSMZ_unitig_0_quiver_consensus_3200476_3202149 or gnl_DSMZ_unitig_0_quiver_consensus_4565180_4563591 or gnl_DSMZ_unitig_0_quiver_consensus_5015478_5013751 or gnl_DSMZ_unitig_0_quiver_consensus_5258049_5256388 or gnl_DSMZ_unitig_0_quiver_consensus_5260070_5258406.
- ATP + CoA + fa1 -> PPi + AMP + Iso-C14:0 CoA in the cytosol. fatty-acid--CoA ligase (Iso-C14:0) (EC 6.2.1.3), encoded by gnl_DSMZ_unitig_0_quiver_consensus_3200476_3202149 or gnl_DSMZ_unitig_0_quiver_consensus_4565180_4563591 or gnl_DSMZ_unitig_0_quiver_consensus_5015478_5013751 or gnl_DSMZ_unitig_0_quiver_consensus_5258049_5256388 or gnl_DSMZ_unitig_0_quiver_consensus_5260070_5258406.
- ATP + CoA + fa4 -> PPi + AMP + Anteiso-C15:0 CoA in the cytosol. fatty-acid--CoA ligase (anteiso-C15:0) (EC 6.2.1.3), encoded by gnl_DSMZ_unitig_0_quiver_consensus_3200476_3202149 or gnl_DSMZ_unitig_0_quiver_consensus_4565180_4563591 or gnl_DSMZ_unitig_0_quiver_consensus_5015478_5013751 or gnl_DSMZ_unitig_0_quiver_consensus_5258049_5256388 or gnl_DSMZ_unitig_0_quiver_consensus_5260070_5258406.
- ATP + CoA + fa3 -> PPi + AMP + Iso-C15:0 CoA in the cytosol. fatty-acid--CoA ligase (Iso-C15:0) (EC 6.2.1.3), encoded by gnl_DSMZ_unitig_0_quiver_consensus_3200476_3202149 or gnl_DSMZ_unitig_0_quiver_consensus_4565180_4563591 or gnl_DSMZ_unitig_0_quiver_consensus_5015478_5013751 or gnl_DSMZ_unitig_0_quiver_consensus_5258049_5256388 or gnl_DSMZ_unitig_0_quiver_consensus_5260070_5258406.
- ATP + CoA + fa6 -> PPi + AMP + Iso-C16:0 CoA in the cytosol. fatty-acid--CoA ligase (Iso-C16:0) (EC 6.2.1.3), encoded by gnl_DSMZ_unitig_0_quiver_consensus_3200476_3202149 or gnl_DSMZ_unitig_0_quiver_consensus_4565180_4563591 or gnl_DSMZ_unitig_0_quiver_consensus_5015478_5013751 or gnl_DSMZ_unitig_0_quiver_consensus_5258049_5256388 or gnl_DSMZ_unitig_0_quiver_consensus_5260070_5258406.
- ATP + CoA + fa11 -> PPi + AMP + Iso-C17:0 CoA in the cytosol. fatty-acid--CoA ligase (Iso-C17:0) (EC 6.2.1.3), encoded by gnl_DSMZ_unitig_0_quiver_consensus_3200476_3202149 or gnl_DSMZ_unitig_0_quiver_consensus_4565180_4563591 or gnl_DSMZ_unitig_0_quiver_consensus_5015478_5013751 or gnl_DSMZ_unitig_0_quiver_consensus_5258049_5256388 or gnl_DSMZ_unitig_0_quiver_consensus_5260070_5258406.
- ATP + CoA + Oleate -> PPi + H+ + AMP + cis-octadec-9-enoyl-coa in the cytosol. acyl coa transferase (c18:1(c9)) (EC 6.2.1.3), encoded by gnl_DSMZ_unitig_0_quiver_consensus_3200476_3202149 or gnl_DSMZ_unitig_0_quiver_consensus_4565180_4563591 or gnl_DSMZ_unitig_0_quiver_consensus_5015478_5013751 or gnl_DSMZ_unitig_0_quiver_consensus_5258049_5256388 or gnl_DSMZ_unitig_0_quiver_consensus_5260070_5258406. MetaNetX MNXR122919.
- H2O + NAD + 3-Butyn-1-al <-> 2 H+ + NADH + 3-Butynoate in the cytosol. 3-Butyn-1-al:NAD+ oxidoreductase (EC 1.2.1.3, 1.1.1.70), encoded by gnl_DSMZ_unitig_0_quiver_consensus_1266793_1265372 or gnl_DSMZ_unitig_0_quiver_consensus_1271596_1270181 or gnl_DSMZ_unitig_0_quiver_consensus_2336076_2337554 or gnl_DSMZ_unitig_0_quiver_consensus_240730_242166 or gnl_DSMZ_unitig_0_quiver_consensus_2675802_2677316 or gnl_DSMZ_unitig_0_quiver_consensus_3129301_3130752 or gnl_DSMZ_unitig_0_quiver_consensus_3474543_3475964 or gnl_DSMZ_unitig_0_quiver_consensus_3929091_3930542 or gnl_DSMZ_unitig_0_quiver_consensus_398718_397255 or gnl_DSMZ_unitig_0_quiver_consensus_4062040_4060589 or gnl_DSMZ_unitig_0_quiver_consensus_4098407_4096932 or gnl_DSMZ_unitig_0_quiver_consensus_4192410_4190968 or gnl_DSMZ_unitig_0_quiver_consensus_4339104_4340543 or gnl_DSMZ_unitig_0_quiver_consensus_5575875_5574460 or gnl_DSMZ_unitig_0_quiver_consensus_6231957_6233459 or gnl_DSMZ_unitig_0_quiver_consensus_6529508_6530965 or gnl_DSMZ_unitig_0_quiver_consensus_6630116_6631471 or gnl_DSMZ_unitig_0_quiver_consensus_6859512_6858040.